One subsystem of bin26.fa_assembly.RAST.mdl (vicru93/Community-scale-metabolic-modelling-in-AD), a genome-scale metabolic model of an organism or community that the file does not name: 3 reactions.
The model file names no subsystems; reactions are grouped by the subsystem or pathway that their identifiers have in BiGG, VMH, KEGG or MetaCyc, so a group may be only a fragment of its pathway.

1. 1,4-dihydroxy-2-naphthoate octaprenyltransferase, EC 2.5.1.74
   1-4-Dihydroxy-2-naphthoate + Farnesylfarnesylgeraniol → CO2 + PPi + 2-Demethylmenaquinol 8  (cytosol)

2. 5-demethylubiquinone-8 methyltransferase, EC 2.1.1.64
   2-Octaprenyl-3-methyl-5-hydroxy-6-methoxy-1,4-benzoquinol + S-Adenosyl-L-methionine → S-Adenosyl-homocysteine + H+ + Ubiquinol-8  (cytosol)

3. 2-Octaprenyl-6-methoxy-benzoquinol methylase, EC 2.1.1.201
   S-Adenosyl-L-methionine + 2-Octaprenyl-6-methoxy-1,4-benzoquinol → S-Adenosyl-homocysteine + H+ + 2-Octaprenyl3-methyl-6-methoxy- 1,4-benzoquinol  (cytosol)

Subsystem: superpathway of chorismate metabolism